KBase model GCF_000300235.2: Sulfur metabolism
Organism: Thalassospira xiamenensis M-5 = DSM 17429
3 reactions and 2 genes.
The model file names no subsystems; reactions are grouped by the subsystem or pathway that their identifiers have in BiGG, VMH, KEGG or MetaCyc, so a group may be only a fragment of its pathway.

1. AMP,sulfite:thioredoxin-disulfide oxidoreductase(adenosine-5'-phosphosulfate-forming), EC 1.8.4.10
   APS + trdrd → AMP + H+ + Sulfite + trdox  (cytosol)
   Genes: TH3_RS03365

2. hydrogen-sulfide:NADP+ oxidoreductase, EC 1.8.1.2, 1.8.2.2
   3 H2O + 3 NADP + H2S ⇌ 3 NADPH + 3 H+ + Sulfite  (cytosol)
   Genes: TH3_RS12355

3. adenosine 3',5'-bisphosphate,sulfite:oxidized-thioredoxin oxidoreductase (3'-phosphoadenosine-5'-phosphosulfate -forming), EC 1.8.4.8
   3-phosphoadenylylsulfate + trdrd → Adenosine 3-5-bisphosphate + H+ + Sulfite + trdox  (cytosol)
   Genes: TH3_RS03365

Genes: TH3_RS03365, TH3_RS12355